Corynebacterium_SEED_model (zhangxinyuya/iCZ870): Tryptophan metabolism
Organism: an organism or community that the file does not name
7 reactions and 4 genes.
The model file names no subsystems; reactions are grouped by the subsystem or pathway that their identifiers have in BiGG, VMH, KEGG or MetaCyc, so a group may be only a fragment of its pathway.

1. 5-Hydroxykynurenamine decarboxy-lyase, EC 4.1.1.28
   CO2 + 5-Hydroxykynurenamine ⇌ H+ + 5-Hydroxykynurenine  (cytosol_0)
   Genes: fig|6666666.1394842.peg.1736

2. L-Tryptophan decarboxy-lyase, EC 4.1.1.105, 4.1.1.28
   L-Tryptophan + H+ → CO2 + Tryptamine  (cytosol_0)
   Genes: fig|6666666.1394842.peg.1736

3. rxn03366, EC 1.2.1.-
   H2O + NADP + 5-(2'-Formylethyl)-4,6-dihydroxypicolinate ⇌ NADPH + 2 H+ + 5-(2'-Carboxyethyl)-4,6-dihydroxypicolinate  (cytosol_0)
   Genes: fig|6666666.1394842.peg.305

4. rxn03365, EC 1.2.1.-
   H2O + NAD + 5-(2'-Formylethyl)-4,6-dihydroxypicolinate ⇌ NADH + 2 H+ + 5-(2'-Carboxyethyl)-4,6-dihydroxypicolinate  (cytosol_0)
   Genes: fig|6666666.1394842.peg.305

5. 2 oxoadipate dehydrogenase complex, EC 1.2.4.2, 1.8.1.4, 2.3.1.61
   NAD + CoA + H+ + 2-Oxoadipate ⇌ NADH + CO2 + Glutaryl-CoA  (cytosol_0)
   Genes: fig|6666666.1394842.peg.2748

6. 5-Hydroxy-L-tryptophan decarboxy-lyase, EC 4.1.1.28
   H+ + 5-Hydroxy-L-tryptophan ⇌ CO2 + Serotonin  (cytosol_0)
   Genes: fig|6666666.1394842.peg.1736

7. Indole-3-acetamide amidohydrolase, EC 3.5.1.4
   H2O + Indole-3-acetamide → NH3 + Indoleacetate  (cytosol_0)
   Genes: fig|6666666.1394842.peg.2935

Genes: fig|6666666.1394842.peg.1736, fig|6666666.1394842.peg.305, fig|6666666.1394842.peg.2748, fig|6666666.1394842.peg.2935